Coxiella_burnetii_RSA_493_SEED_model (dengxiao01/model_contorl): Valine, leucine and isoleucine degradation
Organism: Coxiella burnetii RSA 493
17 reactions and 10 genes.
The model file names no subsystems; reactions are grouped by the subsystem or pathway that their identifiers have in BiGG, VMH, KEGG or MetaCyc, so a group may be only a fragment of its pathway.

1. mnxr135216c3, EC 2.3.1.168
   (2S)-2-methylbutanoyl-CoA + (R)-dihydrolipoamide ⇌ CoA + [Dihydrolipoyllysine-residue (2-methylpropanoyl)transferase] S-(2-methylbutanoyl)dihydrolipoyllysine  (cytoplasm)
   Genes: peg.612

2. mnxr142264c3, EC 1.2.4.4
   (R)-lipoamide + 2-Methyl-1-hydroxybutyl-ThPP ⇌ thiamine diphosphate + [Dihydrolipoyllysine-residue (2-methylpropanoyl)transferase] S-(2-methylbutanoyl)dihydrolipoyllysine  (cytoplasm)
   Genes: peg.613 and peg.614

3. mnxr142260c3, EC 1.2.4.4
   (R)-lipoamide + 2-methyl-1-hydroxypropylthiamine diphosphate ⇌ 3 H(+) + thiamine diphosphate + S-(2-methylpropanoyl)-dihydrolipoamide  (cytoplasm)
   Genes: peg.613 and peg.614

4. mnxr144603c3, EC 1.2.4.4
   (R)-lipoamide + 3-Methyl-1-hydroxybutyl-ThPP ⇌ thiamine diphosphate + [Dihydrolipoyllysine-residue (2-methylpropanoyl)transferase] S-(3-methylbutanoyl)dihydrolipoyllysine  (cytoplasm)
   Genes: peg.613 and peg.614

5. mnxr145675c3, EC 1.2.4.4
   4 H(+) + thiamine diphosphate + 3-methyl-2-oxobutanoate → CO2 + 2-methyl-1-hydroxypropylthiamine diphosphate  (cytoplasm)
   Genes: peg.613 and peg.614

6. mnxr145677c3, EC 1.2.4.4
   (S)-3-methyl-2-oxopentanoate + 4 H(+) + thiamine diphosphate → CO2 + 2-Methyl-1-hydroxybutyl-ThPP  (cytoplasm)
   Genes: peg.613 and peg.614

7. mnxr145679c3, EC 1.2.4.4
   4 H(+) + thiamine diphosphate + 4-methyl-2-oxopentanoate → CO2 + 3-Methyl-1-hydroxybutyl-ThPP  (cytoplasm)
   Genes: peg.613 and peg.614

8. mnxr153366c3, EC 2.3.1.168
   3-methylbutanoyl-CoA + (R)-dihydrolipoamide ⇌ CoA + [Dihydrolipoyllysine-residue (2-methylpropanoyl)transferase] S-(3-methylbutanoyl)dihydrolipoyllysine  (cytoplasm)
   Genes: peg.612

9. mnxr153363c3, EC 2.3.1.168
   2-methylpropanoyl-CoA + (R)-dihydrolipoamide ⇌ CoA + S-(2-methylpropanoyl)-dihydrolipoamide  (cytoplasm)
   Genes: peg.612

10. mnxr151688c3, EC 4.2.1.17
   (2E)-2-methylpropenoyl-CoA + H2O ⇌ (R)-3-hydroxy-isobutanoyl-CoA  (cytoplasm)
   Genes: peg.550

11. mnxr151623c3, EC 3.1.2.4
   (R)-3-hydroxy-isobutanoyl-CoA + H2O → 3-hydroxy-2-methylpropanoate + H(+) + CoA  (cytoplasm)
   Genes: peg.1777

12. mnxr188214c3, EC 1.1.1.178, 1.1.1.35
   NADH + 2-methyl-3-oxobutanoyl-CoA + H(+) ⇌ (2S,3S)-3-hydroxy-2-methylbutanoyl-CoA + NAD(+)  (cytoplasm)
   Genes: peg.550

13. mnxr190958c3, EC 4.2.1.150, 4.2.1.17
   (2E)-2-methylbut-2-enoyl-CoA + H2O ⇌ (2S,3S)-3-hydroxy-2-methylbutanoyl-CoA  (cytoplasm)
   Genes: peg.550

14. mnxr191144c3, EC 1.4.1.20, 1.4.1.8, 1.4.1.9
   NADH + H(+) + 4-methyl-2-oxopentanoate + NH4(+) ⇌ L-leucine + NAD(+) + H2O  (cytoplasm)
   Genes: peg.615

15. mnxr192635c3, EC 1.3.8.4, 1.3.99.10, 1.3.99.3
   3-methyl-(2E)-butenoyl-CoA + FADH2 ⇌ 3-methylbutanoyl-CoA + FAD + H(+)  (cytoplasm)
   Genes: peg.925

16. mnxr195395c3, EC 6.4.1.4
   3-methyl-(2E)-butenoyl-CoA + ATP + hydrogencarbonate ⇌ 3-methyl-(2E)-glutaconyl-CoA + H(+) + ADP + phosphate  (cytoplasm)
   Genes: peg.927 and peg.929

17. mnxr195397c3, EC 4.2.1.18
   (3S)-hydroxy-3-methylglutaryl-CoA ⇌ 3-methyl-(2E)-glutaconyl-CoA + H2O  (cytoplasm)
   Genes: peg.928